Organism: Bos taurus
Category: Metabolite Pathway / Metabolic
Propagated by homology from SMP0026888

## Description
A triglyceride (TG, triacylglycerol, TAG, or triacylglyceride) is an ester derived from glycerol and three fatty acids. Triglycerides are the main constituents of body fat in humans and other animals, as well as vegetable fat. They are also present in the blood to enable the bidirectional transference of adipose fat and blood glucose from the liver, and are a major component of human skin oils. (Wikipedia) De novo biosynthesis of triglycerides is also known as the phosphatidic acid pathway, and it is mainly associated with the liver and adipose tissue. All membrane-localized enzymes are coloured dark green in the image. First, dihydroxyacetone phosphate (or glycerone phosphate) from glycolysis is used by the cytosolic enzyme glycerol-3-phosphate dehydrogenase [NAD(+)] to synthesize sn-glycerol 3-phosphate. Second, the mitochondrial outer membrane enzyme glycerol-3-phosphate acyltransferase esterifies an acyl-group to the sn-1 position of sn-glycerol 3-phosphate to form 1-acyl-sn-glycerol 3-phosphate (lysophosphatidic acid or LPA). The next three steps are localized to the endoplasmic reticulum membrane. The enzyme 1-acyl-sn-glycerol-3-phosphate acyltransferase converts LPA into phosphatidic acid (1,2-diacyl-sn-glycerol 3-phosphate) by esterifying an acyl-group to the sn-2 position of the glycerol backbone. Next, magnesium-dependent phosphatidate phosphatase catalyzes the conversion of phosphatidic acid into diacylglycerol. Last, the enzyme diacylglycerol O-acyltransferase synthesizes triacylglycerol from diacylglycerol and a fatty acyl-CoA.

## Proteins
Glycerol-3-phosphate dehydrogenase [NAD(+)], cytoplasmic (GPD1, Q5EA88)

## Metabolites
Coenzyme A; Decanoyl-CoA; DG(10:0/8:0/0:0); Dihydroxyacetone phosphate; Glycerol 3-phosphate; Hydrogen Ion; LysoPA(10:0/0:0); NAD; NADH; Octanoyl-CoA; PA(10:0/8:0); Phosphate; TG(10:0/8:0/13:0); Tridecanoyl-CoA; Water

## Reactions among these elements
1. Dihydroxyacetone phosphate + NADH => Glycerol 3-phosphate + NAD; catalysed by Glycerol-3-phosphate dehydrogenase [NAD(+)], cytoplasmic (GPD1)
2. Decanoyl-CoA + Glycerol 3-phosphate => Coenzyme A + LysoPA(10:0/0:0); catalysed by Glycerol-3-phosphate acyltransferase (GNPAT), glycerol-3-phosphate acyltransferase
3. LysoPA(10:0/0:0) + Octanoyl-CoA => Coenzyme A + PA(10:0/8:0); catalysed by 1-Acyl-sn-glycerol-3-phosphate acyltransferase (AGPAT1)
4. PA(10:0/8:0) + Water => DG(10:0/8:0/0:0) + Phosphate; catalysed by Phosphatidate phosphatase
5. DG(10:0/8:0/0:0) + Tridecanoyl-CoA => TG(10:0/8:0/13:0) + Coenzyme A; catalysed by Diacylglycerol O-acyltransferase

## References
PMID 16305752, PMID 16276094, PMID 11860120, PMID 19393038, PMID 11827942, PMID 12077321

Pathway: De Novo Triacylglycerol Biosynthesis TG(10:0/8:0/13:0) (SMP0158699)